BiGGr 562_50637: Murein Recycling
Organism: Escherichia coli (genome 562.50637)
38 reactions and 41 genes.
The model file names no subsystems; reactions are grouped by the subsystem or pathway that their identifiers have in BiGG, VMH, KEGG or MetaCyc, so a group may be only a fragment of its pathway.

1. D-alanine-D-alanine dipeptidase, EC 3.4.13.22
   D-alanyl-D-alanine zwitterion + H2O -> 2 D-alanine  (cytosol)
   Genes: BPFPEAIK_04108
   Rhea 20661

2. Murein D,D-endopeptidase (murein5px4p) (periplasm)
   Two disacharide linked murein units, pentapeptide crosslinked tetrapeptide (A2pm->D-ala) (middle of chain) + H2O -> Two linked disacharide pentapeptide and tetrapeptide murein units (uncrosslinked, middle of chain)  (periplasm)
   Genes: BPFPEAIK_00043 or BPFPEAIK_05298 or BPFPEAIK_05017 or BPFPEAIK_05072 or BPFPEAIK_02376 or BPFPEAIK_04323 or BPFPEAIK_04606

3. Murein D,D-endopeptidase (murein4px4px4p) (periplasm)
   Three disacharide linked murein units (tetrapeptide crosslinked tetrapeptide (A2pm->D-ala) & tetrapeptide corsslinked tetrapeptide (A2pm->D-ala)) (middle of chain) + H2O -> Three disacharide linked murein units (tetrapeptide crosslinked tetrapeptide (A2pm->D-ala), one uncrosslinked tetrapaptide) (middle of chain)  (periplasm)
   Genes: BPFPEAIK_00043 or BPFPEAIK_05298 or BPFPEAIK_05017 or BPFPEAIK_02376 or BPFPEAIK_05072 or BPFPEAIK_04323 or BPFPEAIK_04606

4. Murein lytic transglycosylase (murein4px4p4p) (periplasm)
   Three disacharide linked murein units (tetrapeptide crosslinked tetrapeptide (A2pm->D-ala), one uncrosslinked tetrapaptide) (middle of chain) -> N-Acetyl-D-glucosamine(anhydrous)N-Acetylmuramyl-tetrapeptide + Two disacharide linked murein units, tetrapeptide corsslinked tetrapeptide (A2pm->D-ala) (middle of chain)  (periplasm)
   Genes: BPFPEAIK_01848 or BPFPEAIK_06065 or BPFPEAIK_05904 or BPFPEAIK_03685 or BPFPEAIK_06303 or BPFPEAIK_05618 or BPFPEAIK_02174 or BPFPEAIK_03494

5. GlcNAc-anhMurNAc tetrapeptide transport in via proton symport (periplasm)
   N-Acetyl-D-glucosamine(anhydrous)N-Acetylmuramyl-tetrapeptide [periplasm] + hydron [periplasm] -> N-Acetyl-D-glucosamine(anhydrous)N-Acetylmuramyl-tetrapeptide [cytosol] + hydron [cytosol]
   Genes: BPFPEAIK_02468

6. N-Acetyl-D-glucosamine(anhydrous)N-Acetylmuramyl-tetrapeptide amidase
   N-Acetyl-D-glucosamine(anhydrous)N-Acetylmuramyl-tetrapeptide + H2O -> L-alanine-D-glutamate-meso-2,6-diaminoheptanedioate-D-alanine + N-Acetyl-D-glucosamine(anhydrous)N-Acetylmuramic acid  (cytosol)
   Genes: BPFPEAIK_02026

7. Tetrapeptide L,D-carboxypeptidase
   L-alanine-D-glutamate-meso-2,6-diaminoheptanedioate-D-alanine + H2O -> L-alanine-D-glutamate-meso-2,6-diaminoheptanedioate + D-alanine  (cytosol)
   Genes: BPFPEAIK_03683

8. L-alanyl-gamma-D-glutamyl-meso-diaminopimelate hydrolase
   L-alanine-D-glutamate-meso-2,6-diaminoheptanedioate + H2O -> meso-2,6-diaminopimelic acid dizwitterion + L-alanyl-D-glutamate(1-)  (cytosol)
   Genes: BPFPEAIK_03889

9. L-alanyl-gamma-glutamate epimerase, EC 5.1.1.20
   L-alanyl-D-glutamate(1-) <-> L-alanyl-L-glutamate(1-)  (cytosol)
   Genes: BPFPEAIK_03887
   Rhea 28394

10. L-alanyl-gamma-L-glutamate peptidase, EC 3.4.13.18
   L-alanyl-L-glutamate(1-) + H2O -> L-alanine + L-glutamate(1-)  (cytosol)
   Genes: BPFPEAIK_02226
   Rhea 29335

11. UDP-N-acetylmuramate:L-alanyl-gamma-D-glutamyl-meso-diaminopimelate ligase
   L-alanine-D-glutamate-meso-2,6-diaminoheptanedioate + ATP(4-) + UDP-N-acetyl-alpha-D-muramate(3-) -> ADP(3-) + hydron + phosphate + UDP-N-acetyl-alpha-D-muramoyl-L-alanyl-D-gamma-glutamyl-meso-2,6-diaminoheptanedioate(4-)  (cytosol)
   Genes: BPFPEAIK_01655

12. UDP-N-acetylmuramate:L-alanyl-gamma-D-glutamyl-meso-diaminopimelate-D-alanine ligase
   L-alanine-D-glutamate-meso-2,6-diaminoheptanedioate-D-alanine + ATP(4-) + UDP-N-acetyl-alpha-D-muramate(3-) -> UDP-N-acetylmuramoyl-L-alanyl-D-gamma-glutamyl-meso-2,6-diaminopimelate-D-alanine + ADP(3-) + hydron + phosphate  (cytosol)
   Genes: BPFPEAIK_01656

13. UDP-N-acetylmuramoyl-L-alanyl-D-gamma-glutamyl-meso-2,6-diaminopimelate-D-alanine L,D-carboxypeptidase
   UDP-N-acetylmuramoyl-L-alanyl-D-gamma-glutamyl-meso-2,6-diaminopimelate-D-alanine + H2O -> D-alanine + UDP-N-acetyl-alpha-D-muramoyl-L-alanyl-D-gamma-glutamyl-meso-2,6-diaminoheptanedioate(4-)  (cytosol)
   Genes: BPFPEAIK_03683

14. N-Acetyl-D-glucosamine(anhydrous)N-Acetylmuramyl beta -1,4-N-acetylglucosaminidase
   N-Acetyl-D-glucosamine(anhydrous)N-Acetylmuramic acid + H2O -> N-acetyl-D-glucosamine + 1,6-anhydro-N-acetyl-beta-muramate  (cytosol)
   Genes: BPFPEAIK_03508

15. N-acetylglucosamine kinase, EC 2.7.1.59
   N-acetyl-D-glucosamine + ATP(4-) -> N-acetyl-D-glucosamine 6-phosphate(2-) + ADP(3-) + hydron  (cytosol)
   Genes: BPFPEAIK_03528
   Rhea 17417

16. 1,6-anhydrous-N-Acetylmuramate kinase
   1,6-anhydro-N-acetyl-beta-muramate + ATP(4-) + H2O -> N-acetyl-beta-muramate 6-phosphate + ADP(3-) + hydron  (cytosol)
   Genes: BPFPEAIK_04303

17. N-Acetyl-D-glucosamine(anhydrous)N-Acetylmuramyl-tetrapeptide L,D-carboxypeptidase
   N-Acetyl-D-glucosamine(anhydrous)N-Acetylmuramyl-tetrapeptide + H2O -> N-Acetyl-D-glucosamine(anhydrous)N-Acetylmuramyl-tripeptide + D-alanine  (cytosol)
   Genes: BPFPEAIK_03683

18. N-Acetyl-D-glucosamine(anhydrous)N-Acetylmuramyl-tripeptide amidase
   N-Acetyl-D-glucosamine(anhydrous)N-Acetylmuramyl-tripeptide + H2O -> L-alanine-D-glutamate-meso-2,6-diaminoheptanedioate + N-Acetyl-D-glucosamine(anhydrous)N-Acetylmuramic acid  (cytosol)
   Genes: BPFPEAIK_02026

19. N-Acetyl-D-glucosamine(anhydrous)N-Acetylmuramyl-tripeptide beta -1,4-N-acetylglucosaminidase
   N-Acetyl-D-glucosamine(anhydrous)N-Acetylmuramyl-tripeptide + H2O -> 1,6-anhydrous-N-Acetylmuramyl-tripeptide + N-acetyl-D-glucosamine  (cytosol)
   Genes: BPFPEAIK_03508

20. Anhydrous-N-Acetylmuramyl-tripeptide amidase
   1,6-anhydrous-N-Acetylmuramyl-tripeptide + H2O -> L-alanine-D-glutamate-meso-2,6-diaminoheptanedioate + 1,6-anhydro-N-acetyl-beta-muramate  (cytosol)
   Genes: BPFPEAIK_02026

21. N-Acetyl-D-glucosamine(anhydrous)N-Acetylmuramyl-tetrapeptide beta -1,4-N-acetylglucosaminidase
   N-Acetyl-D-glucosamine(anhydrous)N-Acetylmuramyl-tetrapeptide + H2O -> 1,6-anhydrous-N-Acetylmuramyl-tetrapeptide + N-acetyl-D-glucosamine  (cytosol)
   Genes: BPFPEAIK_03508

22. Anhydrous-N-Acetylmuramyl-tetrapeptide L,D-carboxypeptidase
   1,6-anhydrous-N-Acetylmuramyl-tetrapeptide + H2O -> 1,6-anhydrous-N-Acetylmuramyl-tripeptide + D-alanine  (cytosol)
   Genes: BPFPEAIK_03683

23. Anhydrous-N-Acetylmuramyl-tetrapeptide amidase
   1,6-anhydrous-N-Acetylmuramyl-tetrapeptide + H2O -> L-alanine-D-glutamate-meso-2,6-diaminoheptanedioate-D-alanine + 1,6-anhydro-N-acetyl-beta-muramate  (cytosol)
   Genes: BPFPEAIK_02026

24. N-Acetyl-D-glucosamine(anhydrous)N-Acetylmuramyl-tetrapeptide amidase (periplasm)
   N-Acetyl-D-glucosamine(anhydrous)N-Acetylmuramyl-tetrapeptide + H2O -> L-alanine-D-glutamate-meso-2,6-diaminoheptanedioate-D-alanine + N-Acetyl-D-glucosamine(anhydrous)N-Acetylmuramic acid  (periplasm)
   Genes: BPFPEAIK_06069 or BPFPEAIK_01552 or BPFPEAIK_05438 or BPFPEAIK_03078

25. Tetrapeptide (LalaDgluMdapDala) transport via ABC system (periplasm)
   L-alanine-D-glutamate-meso-2,6-diaminoheptanedioate-D-alanine [periplasm] + ATP(4-) [cytosol] + H2O [cytosol] -> L-alanine-D-glutamate-meso-2,6-diaminoheptanedioate-D-alanine [cytosol] + ADP(3-) [cytosol] + hydron [cytosol] + phosphate [cytosol]
   Genes: (BPFPEAIK_03764 and BPFPEAIK_03770 and BPFPEAIK_03765 and BPFPEAIK_03766 and BPFPEAIK_03767) or (BPFPEAIK_05074 and BPFPEAIK_05078 and BPFPEAIK_05076 and BPFPEAIK_05077)

26. Tetrapeptide L,D-carboxypeptidase (periplasm)
   L-alanine-D-glutamate-meso-2,6-diaminoheptanedioate-D-alanine + H2O -> L-alanine-D-glutamate-meso-2,6-diaminoheptanedioate + D-alanine  (periplasm)
   Genes: BPFPEAIK_05072

27. Tripeptide (LalaDgluMdap) transport via ABC system (periplasm)
   L-alanine-D-glutamate-meso-2,6-diaminoheptanedioate [periplasm] + ATP(4-) [cytosol] + H2O [cytosol] -> L-alanine-D-glutamate-meso-2,6-diaminoheptanedioate [cytosol] + ADP(3-) [cytosol] + hydron [cytosol] + phosphate [cytosol]
   Genes: (BPFPEAIK_03766 and BPFPEAIK_03770 and BPFPEAIK_03765 and BPFPEAIK_03894 and BPFPEAIK_03767) or (BPFPEAIK_05074 and BPFPEAIK_05078 and BPFPEAIK_05076 and BPFPEAIK_05077) or (BPFPEAIK_03766 and BPFPEAIK_03770 and BPFPEAIK_03767 and BPFPEAIK_03765 and BPFPEAIK_03764)

28. GlcNAc-anhMurNAc transport in via proton symport (periplasm)
   N-Acetyl-D-glucosamine(anhydrous)N-Acetylmuramic acid [periplasm] + hydron [periplasm] -> N-Acetyl-D-glucosamine(anhydrous)N-Acetylmuramic acid [cytosol] + hydron [cytosol]
   Genes: BPFPEAIK_02468

29. N-Acetyl-D-glucosamine(anhydrous)N-Acetylmuramyl-tetrapeptide L,D-carboxypeptidase (periplasmic)
   N-Acetyl-D-glucosamine(anhydrous)N-Acetylmuramyl-tetrapeptide + H2O -> N-Acetyl-D-glucosamine(anhydrous)N-Acetylmuramyl-tripeptide + D-alanine  (periplasm)
   Genes: BPFPEAIK_05072

30. GlcNAc-anhMurNAc tripeptide transport in via proton symport (periplasm)
   N-Acetyl-D-glucosamine(anhydrous)N-Acetylmuramyl-tripeptide [periplasm] + hydron [periplasm] -> N-Acetyl-D-glucosamine(anhydrous)N-Acetylmuramyl-tripeptide [cytosol] + hydron [cytosol]
   Genes: BPFPEAIK_02468

31. N-Acetyl-D-glucosamine(anhydrous)N-Acetylmuramyl-tripeptide amidase (periplasm)
   N-Acetyl-D-glucosamine(anhydrous)N-Acetylmuramyl-tripeptide + H2O -> L-alanine-D-glutamate-meso-2,6-diaminoheptanedioate + N-Acetyl-D-glucosamine(anhydrous)N-Acetylmuramic acid  (periplasm)
   Genes: BPFPEAIK_01552 or BPFPEAIK_05438 or BPFPEAIK_06069 or BPFPEAIK_03078

32. Murein D,D-endopeptidase (murein4px4p) (periplasm)
   Two disacharide linked murein units, tetrapeptide corsslinked tetrapeptide (A2pm->D-ala) (middle of chain) + H2O -> Two linked disacharide tetrapeptide murein units (uncrosslinked, middle of chain)  (periplasm)
   Genes: BPFPEAIK_00043 or BPFPEAIK_05298 or BPFPEAIK_05017 or BPFPEAIK_04323 or BPFPEAIK_04606 or BPFPEAIK_05072 or BPFPEAIK_02376

33. Murein lytic transglycosylase (murein4p4p) (periplasm)
   Two linked disacharide tetrapeptide murein units (uncrosslinked, middle of chain) -> 2 N-Acetyl-D-glucosamine(anhydrous)N-Acetylmuramyl-tetrapeptide  (periplasm)
   Genes: BPFPEAIK_06303 or BPFPEAIK_01848 or BPFPEAIK_06065 or BPFPEAIK_05904 or BPFPEAIK_03685 or BPFPEAIK_05618 or BPFPEAIK_02174 or BPFPEAIK_03494

34. Murein D,D-endopeptidase (murein3px4p) (periplasm)
   Two disacharide linked murein units, tripeptide crosslinked tetrapeptide (A2pm->D-ala) (middle of chain) + H2O -> Two linked disacharide tetrapeptide and tripeptide murein units (uncrosslinked, middle of chain)  (periplasm)
   Genes: BPFPEAIK_00043 or BPFPEAIK_05298 or BPFPEAIK_05017 or BPFPEAIK_04323 or BPFPEAIK_04606 or BPFPEAIK_05072 or BPFPEAIK_02376

35. Murein lytic transglycosylase (murein4p3p) (periplasm)
   Two linked disacharide tetrapeptide and tripeptide murein units (uncrosslinked, middle of chain) -> N-Acetyl-D-glucosamine(anhydrous)N-Acetylmuramyl-tripeptide + N-Acetyl-D-glucosamine(anhydrous)N-Acetylmuramyl-tetrapeptide  (periplasm)
   Genes: BPFPEAIK_06303 or BPFPEAIK_01848 or BPFPEAIK_06065 or BPFPEAIK_05904 or BPFPEAIK_03685 or BPFPEAIK_05618 or BPFPEAIK_02174 or BPFPEAIK_03494

36. Murein L,D-endopeptidase (murein3px3p) (periplasm)
   Two disacharide linked murein units, tripeptide crosslinked tripeptide (A2pm->A2pm) (middle of chain) + H2O -> Two linked disacharide tripeptide murein units (uncrosslinked, middle of chain)  (periplasm)
   Genes: BPFPEAIK_05298

37. Murein lytic transglycosylase (murein3p3p) (periplasm)
   Two linked disacharide tripeptide murein units (uncrosslinked, middle of chain) -> 2 N-Acetyl-D-glucosamine(anhydrous)N-Acetylmuramyl-tripeptide  (periplasm)
   Genes: BPFPEAIK_01848 or BPFPEAIK_06065 or BPFPEAIK_05904 or BPFPEAIK_03685 or BPFPEAIK_06303 or BPFPEAIK_05618 or BPFPEAIK_02174 or BPFPEAIK_03494

38. Murein L,D-endopeptidase (murein5px3p) (periplasm)
   Two disacharide linked murein units, pentapeptide corsslinked tripeptide (A2pm->A2pm) (middle of chain) + H2O -> Two linked disacharide pentapeptide and tripeptide murein units (uncrosslinked, middle of chain)  (periplasm)
   Genes: BPFPEAIK_05298

Genes: BPFPEAIK_03528, BPFPEAIK_03889, BPFPEAIK_03887, BPFPEAIK_02026, BPFPEAIK_03683, BPFPEAIK_03766, BPFPEAIK_03770, BPFPEAIK_03765, BPFPEAIK_03894, BPFPEAIK_03767, BPFPEAIK_05074, BPFPEAIK_05078, BPFPEAIK_05076, BPFPEAIK_05077, BPFPEAIK_03764, BPFPEAIK_02468, BPFPEAIK_02226, BPFPEAIK_06069, BPFPEAIK_01552, BPFPEAIK_05438, BPFPEAIK_03078, BPFPEAIK_05072, BPFPEAIK_04303, BPFPEAIK_03508, BPFPEAIK_04108, BPFPEAIK_01848, BPFPEAIK_06065, BPFPEAIK_05904, BPFPEAIK_03685, BPFPEAIK_06303, BPFPEAIK_05618, BPFPEAIK_02174, BPFPEAIK_03494, BPFPEAIK_00043, BPFPEAIK_05298, BPFPEAIK_05017, BPFPEAIK_02376, BPFPEAIK_04323, BPFPEAIK_04606, BPFPEAIK_01656, BPFPEAIK_01655